One subsystem of TBepi4208 (joshamilton/Hamilton_acI_2017), a genome-scale metabolic model of an organism or community that the file does not name: 3 reactions and 4 genes.
The model file names no subsystems; reactions are grouped by the subsystem or pathway that their identifiers have in BiGG, VMH, KEGG or MetaCyc, so a group may be only a fragment of its pathway.

reaction | equation | compartment | EC | gene rule | PMID
L-Tryptophan decarboxy-lyase | L-Tryptophan => Tryptamine | cytosol | 4.1.1.105, 4.1.1.28 | TBepi4208_CDS_1531 | -
3-Hydroxy-L-kynurenine hydrolase | 3-Hydroxy-L-kynurenine => L-Alanine + 3-Hydroxyanthranilate | cytosol | 3.7.1.3 | TBepi4208_CDS_1585 | -
L-tryptophan:oxygen 2,3-oxidoreductase (decyclizing) | L-Tryptophan => N-Formylkynurenine | cytosol | 1.13.11.11, 1.13.11.52 | TBepi4208_CDS_426 or TBepi4208_CDS_1584 | -

Subsystem: Tryptophan metabolism